One subsystem of AGORA2 Escherichia coli P0299438 4, a genome-scale metabolic model of Escherichia coli P0299438 4, version 2.01: 11 reactions and 13 genes.

1. Acetyl Coenzyme A C-Acetyltransferase, EC 2.3.1.9
   2 Acetyl-CoA <-> Acetoacetyl-CoA + CoA  (cytosol)
   Genes: (ECP02994384_RS13635 or ECP02994384_RS13055 or ECP02994384_RS22200) or (ECP02994384_RS13635 or ECP02994384_RS22200 or ECP02994384_RS16345 or ECP02994384_RS13055)

2. anthranilate synthase, EC 4.1.3.27
   chorismate + L-glutamine -> anthranilate + L-glutamate + H+ + Pyruvate  (cytosol)
   Genes: 1116039.3.1511_1.peg

3. anthranilate phosphoribosyltransferase, EC 2.4.2.18
   anthranilate + 5-Phospho-alpha-D-ribose 1-diphosphate -> Diphosphate + N-(5-Phospho-D-ribosyl)anthranilate  (cytosol)
   Genes: 1116039.3.1510_5.peg

4. phosphoribosylanthranilate isomerase, EC 5.3.1.24
   N-(5-Phospho-D-ribosyl)anthranilate <-> 1-(2-Carboxyphenylamino)-1-deoxy-D-ribulose 5-phosphate  (cytosol)
   Genes: 1116039.3.1509_9_6.peg

5. indole-3-glycerol-phosphate synthase, EC 4.1.1.48
   1-(2-Carboxyphenylamino)-1-deoxy-D-ribulose 5-phosphate + H+ -> C-(3-Indolyl)-glycerol 3-phosphate + CO2 + H2O  (cytosol)
   Genes: 1116039.3.1509_9_6.peg

6. tryptophan synthase (indoleglycerol phosphate), EC 4.2.1.20
   C-(3-Indolyl)-glycerol 3-phosphate + L-serine -> Glyceraldehyde 3-phosphate + H2O + L-tryptophan  (cytosol)
   Genes: 1116039.3.1507_10.peg or 1116039.3.1508_11.peg

7. (1S,2R)-1-C-(indol-3-yl)glycerol 3-phosphate, EC 4.2.1.20
   C-(3-Indolyl)-glycerol 3-phosphate <-> Glyceraldehyde 3-phosphate + Indole  (cytosol)
   Genes: ECP02994384_RS07660 and ECP02994384_RS07655

8. tryptophan synthase (indole), EC 4.2.1.122, 4.2.1.20
   Indole + L-serine -> H2O + L-tryptophan  (cytosol)
   Genes: ECP02994384_RS07660 and ECP02994384_RS07655

9. Tryptophan 2-monooxygenase, EC 1.13.12.3
   O2 + L-tryptophan -> CO2 + H2O + Indole-3-acetamide  (cytosol)

10. Tryptophanase (L-tryptophan) irreversible
   H2O + L-tryptophan -> Indole + Ammonium + Pyruvate  (cytosol)

11. anthranilate synthase 2, EC 4.1.3.27
   chorismate + Ammonium -> anthranilate + H2O + H+ + Pyruvate  (cytosol)
   Genes: ECP02994384_RS07670 and ECP02994384_RS07675

Subsystem: Tryptophan metabolism